Model Exported from COBRA Toolbox (emilpaulitz/PCM): MetaCyc:alpha-linolenate metabolites biosynthesis
Organism: an organism or community that the file does not name
3 reactions and 3 genes.

- O2, oxygen [chloroplast] + [FA0101] FA 18:3(9Z,12Z,15Z) [chloroplastMembrane] + 0.381432 prot_G00212 [chloroplast] -> [FA0200] FA 18:3;O2 [(9Z,11E,15Z)-(13S)-Hydroperoxyoctadeca-9,11,15-trienoate] [chloroplastMembrane]. 13-lipoperoxidase (EC 1.13.11.12), encoded by ATAre_2_1G59750. Rhea 34495, 34496; KEGG R07869; MetaNetX MNXR111452.
- O2, oxygen [chloroplast] + [FA0101] FA 18:3(9Z,12Z,15Z) [chloroplastMembrane] + 0.382153 prot_G00031 [chloroplast] -> [FA0200] FA 18:3;O2 [(9Z,11E,15Z)-(13S)-Hydroperoxyoctadeca-9,11,15-trienoate] [chloroplastMembrane]. 13-lipoperoxidase (EC 1.13.11.12), encoded by ATAre_2_1G64450. Rhea 34495, 34496; KEGG R07869; MetaNetX MNXR111452.
- O2, oxygen [chloroplast] + [FA0101] FA 18:3(9Z,12Z,15Z) [chloroplastMembrane] + 0.372504 prot_G00863 [chloroplast] -> [FA0200] FA 18:3;O2 [(9Z,11E,15Z)-(13S)-Hydroperoxyoctadeca-9,11,15-trienoate] [chloroplastMembrane]. 13-lipoperoxidase (EC 1.13.11.12), encoded by ATAre_2_3G40940. Rhea 34495, 34496; KEGG R07869; MetaNetX MNXR111452.